One subsystem of SRR9220487.asm1 (Gibbons-Lab/2021_microbiome_course_data), a genome-scale metabolic model of an organism or community that the file does not name: 5 reactions and 9 genes.
The model file names no subsystems; reactions are grouped by the subsystem or pathway that their identifiers have in BiGG, VMH, KEGG or MetaCyc, so a group may be only a fragment of its pathway.

- H+ + L-Tryptophan → CO2 + Tryptamine cytosol in the cytosol. L-Tryptophan decarboxy-lyase (EC 4.1.1.28), no gene assigned.
- H2O + O2 + Tryptamine cytosol → Hydrogen peroxide + Indole 3 acetaldehyde + Ammonium in the cytosol. Tryptamine:oxygen oxidoreductase(deaminating)(flavin-containing) (EC 1.4.3.21, 1.4.3.22, 1.4.3.4, 1.4.3.5, 1.4.3.6, 1.5.3.17), encoded by k141_57_19.
- H2O + Indole 3 acetaldehyde + NAD+ → 2 H+ + Indole 3 acetate + NADH in the cytosol. Aldehyde dehydrogenase (indole-3-acetaldehyde, NAD) (EC 1.2.1.3), encoded by k141_120_62 or k141_123_5 or k141_2_59.
- 2 Oxoadipate + CoA + NAD+ → CO2 + Glutaryl-CoA mitochondria + NADH in the cytosol. ODH2E, encoded by k141_108_21.
- 2-Oxoglutarate + L-Tryptophan ⇌ L-Glutamate + Indolepyruvate in the cytosol. Tryptophan transaminase (EC 2.6.1.27), encoded by k141_107_85 or k141_137_45 or k141_45_19 or k141_45_94.

Subsystem: Tryptophan metabolism